Ribosome biogenesis in eukaryotes - Leishmania sp. Ghana 2012 LV757
KEGG pathway leis03008
Organism: Leishmania sp. Ghana 2012 LV757 (Eukaryotes > Protists > Euglenozoa > Kinetoplasts)
Projected from a reference pathway through KEGG orthologs, so not all of it need apply to this organism.
Class: Genetic Information Processing > Translation

Ribosomes are the cellular factories responsible for making proteins. In eukaryotes, ribosome biogenesis involves the production and correct assembly of four rRNAs and about 80 ribosomal proteins. It requires hundreds of factors not present in the mature particle. In the absence of these proteins, ribosome biogenesis is stalled and cell growth is terminated even under optimal growth conditions. The primary pre-rRNA transcript is assembled into the 90S pre-ribosome, which contains both 40S and 60S assembly factors. Within this complex, the pre-rRNA is cleaved. pre-60S ribosomes are subjected to several sequential processing steps in the nucleoplasm involving numerous assembly intermediates before it is exported to the cytoplasm and matured into the 60S ribosomal subunit. The pre-40S ribosome is matured to the small ribosomal subunit in the cytoplasm by cleavage.

Genes
* GH5_00943 (94176565): casein kinase II subunit alpha [K03097; EC 2.7.11.1]
* GH5_08421 (94183622): casein kinase II subunit alpha [K03097; EC 2.7.11.1]
* GH5_00555 (94176195): casein kinase II subunit beta [K03115]
* GH5_00098 (94175753): translation initiation factor 6 [K03264]
* GH5_02397 (94177913): nucleolar GTP-binding protein [K06943]
* GH5_03590 (94179067): RIO kinase 1 [K07178; EC 2.7.11.1]
* GH5_02699 (94178204): RIO kinase 2 [K07179; EC 2.7.11.1]
* GH5_05095 (94180503): 60S ribosomal export protein NMD3 [K07562]
* GH5_04359 (94179798): GTP-binding nuclear protein Ran [K07936]
* GH5_00941 (94176563): RNA 3'-terminal phosphate cyclase-like protein [K11108]
* GH5_02150 (94177693): H/ACA ribonucleoprotein complex subunit 1 [K11128]
* GH5_02120 (94177664): H/ACA ribonucleoprotein complex subunit 2 [K11129]
* GH5_00552 (94176192): RNA-binding protein NOB1 [K11883]
* GH5_08067 (94183283): 5'-3' exoribonuclease 1 [K12618; EC 3.1.13.-]
* GH5_00187 (94175838): 5'-3' exoribonuclease 2 [K12619; EC 3.1.13.-]
* GH5_05376 (94180751): 5'-3' exoribonuclease 2 [K12619; EC 3.1.13.-]
* GH5_06417 (94181726): U4/U6 small nuclear ribonucleoprotein SNU13 [K12845]
* GH5_04643 (94180071): nuclear RNA export factor [K14284]
* GH5_08167 (94183379): NTF2-related export protein 1/2 [K14285]
* GH5_03073 (94178565): exportin-1 [K14290]
* GH5_06843 (94182124): N-acetyltransferase 10 [K14521; EC 2.3.1.-]
* GH5_07958 (94183178): nuclear GTP-binding protein [K14537]
* GH5_07932 (94183154): large subunit GTPase 1 [K14539; EC 3.6.1.-]
* GH5_05315 (94180693): U3 small nucleolar RNA-associated protein 15 [K14549]
* GH5_03907 (94179363): NET1-associated nuclear protein 1 (U3 small nucleolar RNA-associated protein 17) [K14552]
* GH5_00464 (94176106): U3 small nucleolar RNA-associated protein 21 [K14554]
* GH5_04250 (94179695): U3 small nucleolar RNA-associated protein 13 [K14555]
* GH5_05575 (94180940): U3 small nucleolar RNA-associated protein 12 [K14556]
* GH5_03642 (94179114): U3 small nucleolar RNA-associated protein MPP10 [K14559]
* GH5_03027 (94178521): U3 small nucleolar ribonucleoprotein protein IMP3 [K14560]
* GH5_02693 (94178198): U3 small nucleolar ribonucleoprotein protein IMP4 [K14561]
* GH5_00335 (94175982): rRNA 2'-O-methyltransferase fibrillarin [K14563; EC 2.1.1.-]
* GH5_07350 (94182605): rRNA 2'-O-methyltransferase fibrillarin [K14563; EC 2.1.1.-]
* GH5_06891 (94182171): nucleolar protein 56 [K14564]
* GH5_06407 (94181717): nucleolar protein 58 [K14565]
* GH5_07458 (94182709): U3 small nucleolar RNA-associated protein 24 [K14566]
* GH5_02961 (94178459): U3 small nucleolar RNA-associated protein 14 [K14567]
* GH5_04068 (94179522): ribosome biogenesis protein BMS1 [K14569]
* GH5_04577 (94180006): ribosome biogenesis ATPase [K14571]
* GH5_05936 (94181284): midasin [K14572]
* GH5_03258 (94178746): nucleolar protein 4 [K14573]
* GH5_01860 (94177414): ribosome maturation protein SDO1 [K14574]
* GH5_02744 (94178248): adenylate kinase [K18532; EC 2.7.4.3]
